AGORA2 Lactobacillus reuteri lpuph: genome-scale metabolic model of Lactobacillus reuteri lpuph (version 2.01)
AGORA2 reconstructs the metabolism of human-associated microbes: drafts from KBase/ModelSEED refined with the DEMETER pipeline (Heinken et al. 2023, PMID 36658342).

The model has 1359 reactions, 1348 metabolites and 875 genes. Metabolites by compartment: cytoplasm 1199, extracellular 149.
Reactions are grouped by the subsystem they have in other AGORA2 strains.

Subsystems (reactions, genes):
- Glycerophospholipid metabolism: 168, 53
- Exchange/demand reaction: 161, 129
- Transport, extracellular: 152, 95
- Fatty acid synthesis: 103, 3
- Nucleotide interconversion: 61, 52
- Cell wall biosynthesis: 50, 33
- Glycolysis/gluconeogenesis: 30, 53
- Folate metabolism: 25, 25
- Xenobiotics metabolism: 24, 28
- Pentose phosphate pathway: 23, 39
- Pyrimidine synthesis: 22, 17
- Ubiquinone and other terpenoid-quinone biosynthesis: 19, 7
- Arginine and proline metabolism: 19, 36
- Methionine and cysteine metabolism: 19, 32
- Fructose and mannose metabolism: 19, 23
- Peptide metabolism: 18, 2
- Pyruvate metabolism: 17, 36
- Vitamin B12 metabolism: 17, 2
- Flavonoid, isoflavonoid, and polyphenol metabolism: 16, 16
- Respiration: 16, 23
- Starch and sucrose metabolism: 14, 9
- Pentose and glucuronate interconversions: 13, 21
- Aminosugar metabolism: 13, 20
- Miscellaneous: 12, 23
- NAD metabolism: 12, 13
- Lysine metabolism: 11, 16
- Pyrimidine catabolism: 11, 9
- Purine catabolism: 11, 16
- Fatty acid oxidation: 11, 7
- Purine synthesis: 11, 14
- Glycine, serine, alanine, and threonine metabolism: 11, 17
- CoA synthesis: 10, 10
- Galactose metabolism: 10, 18
- Thiamine metabolism: 10, 19
- Propanoate metabolism: 9, 21
- Valine, leucine, and isoleucine metabolism: 9, 6
- Terpenoid backbone biosynthesis: 9, 6
- Vitamin B6 metabolism: 8, 6
- Alanine and aspartate metabolism: 8, 9
- Bile acid metabolism: 8, 7
- Butanoate metabolism: 7, 7
- Heme synthesis: 7, 1
- Drug metabolism: 6, 4
- Plant polysaccharide degradation: 6, 6
- Citric acid cycle: 6, 8
- Squalene and cholesterol synthesis: 6, 12
- Tyrosine metabolism: 5, 16
- Sulfur metabolism: 5, 12
- Urea cycle: 5, 5
- Vitamin B2 metabolism: 5, 12
- Glutamate metabolism: 5, 9
- Others: 4, 6
- Nucleotide salvage pathway: 4, 8
- N-glycan degradation: 4, 5
- Cholesterol metabolism: 4, 3
- Inositol phosphate metabolism: 4, 2
- O-glycan degradation: 4, 1
- Vitamin A metabolism: 4, 12
- Aminobenzoate degradation: 3, 4
- Methane metabolism: 3, 2
- Beta-alanine metabolism: 3, 5
- Tryptophan metabolism: 3, 4
- Glutathione metabolism: 3, 9
- Biotin metabolism: 3, 5
- Nucleotide sugar metabolism: 3, 10
- Lipopolysaccharide biosynthesis: 3, 5
- Selenoamino acid metabolism: 3, 4
- Fatty acid biosynthesis: 3, 1
- Phenylalanine metabolism: 3, 5
- Zeatin biosynthesis: 2, 2
- Toluene degradation: 2, 2
- Sphingolipid metabolism: 2, 4
- Atrazine degradation: 2, 4
- Histidine metabolism: 2, 2
- Glyoxylate and dicarboxylate metabolism: 2, 1
- Ascorbate and aldarate metabolism: 2, 3
- tRNA Charging: 2, 1
- Geraniol degradation: 2, 3
- Histone phosphorylation: 2, 4
- Limonene and pinene degradation: 2, 2
- Unassigned: 2, 4
- Isoquinoline alkaloid biosynthesis: 2, 2
- Benzoate degradation: 1, 2
- Steroid metabolism: 1, 1
- Nicotine degradation: 1, 1
- Exchange and demand reactions: 1, 0
- Heparan sulfate degradation: 1, 2
- Tetrahydrobiopterin metabolism: 1, 1
- Glycosphingolipid metabolism: 1, 4
- N-glycan metabolism: 1, 0
- C5-branched dibasic acid metabolism: 1, 2
- Wood-Ljungdahl Pathway: 1, 0
- Naphthalene degradation: 1, 1
- Cyanoamino acid metabolism: 1, 2
- Oxidative phosphorylation: 1, 2
- Lipoate metabolism: 1, 2
- ROS detoxification: 1, 2
- CoA catabolism: 1, 1
- Bile acid synthesis: 1, 7
- Transport: 1, 0
- Reactions with no subsystem: 1, 0